Gut microbiome atlas model msp_0133: Pentose and glucuronate interconversions
Organism: Coprococcus sp. 2789STDY5608819 / [Clostridium] sp. CAG:264 (metagenomic species pangenome msp_0133)
17 reactions.
The model file names no subsystems; reactions are grouped by the subsystem or pathway that their identifiers have in BiGG, VMH, KEGG or MetaCyc, so a group may be only a fragment of its pathway.

1. 2,5-dioxopentanoate:NADP+ 5-oxidoreductase (rxn00196), EC 1.2.1.26
   H2O + NADP + 2,5-Dioxopentanoate -> NADPH + 2-Oxoglutarate + 2 H+  (cytosol)

2. UTP:alpha-D-glucose-1-phosphate uridylyltransferase (rxn00213), EC 2.7.7.9
   UTP + Glucose-1-phosphate <-> PPi + UDP-glucose  (cytosol)

3. UDPglucose:NAD+ oxidoreductase (rxn00211), EC 1.1.1.22
   H2O + 2 NAD + UDP-glucose -> 2 NADH + 3 H+ + UDPglucuronate  (cytosol)

4. D-xylose:NADP+ 1-oxidoreductase (rxn01042), EC 1.1.1.179
   NADP + Xylose <-> NADPH + H+ + D-Xylonolactone  (cytosol)

5. ATP:D-ribulose 5-phosphotransferase (rxn01114), EC 2.7.1.16, 2.7.1.47
   ATP + D-Ribulose -> ADP + D-Ribulose5-phosphate  (cytosol)

6. D-Altronate hydro-lyase (rxn01122), EC 4.2.1.7
   D-Altronate -> H2O + 2-keto-3-deoxygluconate  (cytosol)

7. 2-Dehydro-3-deoxy-D-gluconate:NAD+ 5-oxidoreductase (rxn01124), EC 1.1.1.125, 1.1.1.127
   NADH + H+ + 2,5-Diketo-3-deoxy-D-gluconate -> NAD + 2-keto-3-deoxygluconate  (cytosol)

8. ATP:D-xylulose 5-phosphotransferase (rxn01199), EC 2.7.1.17
   ATP + D-Lyxulose -> ADP + D-Xylulose5-phosphate  (cytosol)

9. L-ribulose-5-phosphate 4-epimerase (rxn04082), EC 5.1.3.4
   L-ribulose-5-phosphate <-> D-Xylulose5-phosphate  (cytosol)

10. L-Arabitol:NAD+ 1-oxidoreductase (rxn01290), EC 1.1.1.21
   NADH + H+ + L-Arabinose -> NAD + L-Lyxitol  (cytosol)

11. L-Arabitol:NADP+ 1-oxidoreductase (rxn01291), EC 1.1.1.21
   NADPH + H+ + L-Arabinose -> NADP + L-Lyxitol  (cytosol)

12. ATP:L-rhamnulose 1-phosphotransferase (rxn01390), EC 2.7.1.5
   ATP + L-Lyxulose <-> ADP + L-Xylulose 1-phosphate  (cytosol)

13. ATP:L-ribulose 5-phosphotransferase (rxn01763), EC 2.7.1.16
   ATP + L-Ribulose -> ADP + L-ribulose-5-phosphate  (cytosol)

14. CTP:D-ribitol-5-phosphate cytidylyltransferase (rxn02089), EC 2.7.7.40
   CTP + Ribitol 5-phosphate <-> PPi + CDP-ribitol  (cytosol)

15. D-mannonate hydro-lyase (rxn03885), EC 4.2.1.8
   D-Mannonate -> H2O + 2-keto-3-deoxygluconate  (cytosol)

16. rxn05122, EC 3.2.1.67
   H2O + Digalacturonate -> 2 D-Galacturonate  (cytosol)

17. beta-D-Glucuronoside glucuronosohydrolase (rxn06005), EC 3.2.1.31
   H2O + Glucuronide -> Alcohol + Glucuronate  (cytosol)